A KEGG organism pathway
Organism: Paraburkholderia sp. DD10 (Prokaryotes > Bacteria > Betaproteobacteria > Paraburkholderia)
The steps and any description are KEGG's general ones. This genome's genes are matched to them by orthology.
Only part of this genome's gene assignments is listed here.

[Reactions]
Pyruvate => (S)-2-Acetolactate. (S)-2-Acetolactate + CO2 <=> 2 Pyruvate (R00226, EC 2.2.1.6). Catalysed by acetolactate synthase I/III small subunit: ilvN (ACOCG7_17210).
Poly-beta-hydroxybutyrate <=> (R)-3-((R)-3-Hydroxybutanoyloxy)butanoate. Poly-beta-hydroxybutyrate + H2O <=> Poly[(R)-3-hydroxybutanoate]x + (R)-3-((R)-3-Hydroxybutanoyloxy)butanoate (R05118, EC 3.1.1.75). Catalysed by poly(3-hydroxybutyrate) depolymerase: ACOCG7_15025.

This pathway is Butanoate metabolism - Paraburkholderia sp. DD10.
KEGG pathway padd00650
Class: Metabolism > Carbohydrate metabolism
